Metabolic pathways - Methylorubrum populi (part 8 of 8)
KEGG pathway mpo01100
Organism: Methylorubrum populi (Prokaryotes > Bacteria > Alphaproteobacteria > Methylorubrum)
Projected from a reference pathway through KEGG orthologs, so not all of it need apply to this organism.

Further reactions
D-Glucose 6-phosphate <=> 1D-myo-Inositol 3-phosphate (R07324, EC 5.5.1.4). Catalysed by myo-inositol-1-phosphate synthase: Mpop_1263, Mpop_2801.
D-Ornithine <=> 5-Amino-2-oxopentanoic acid. D-Ornithine + 2-Oxo acid <=> 5-Amino-2-oxopentanoic acid + D-Amino acid (R02459, EC 2.6.1.21). Catalysed by D-alanine transaminase: Mpop_0938.
Glutathione <=> Cys-Gly. Glutathione + H2O <=> Cys-Gly + L-Glutamate (R00494, EC 3.4.19.13). Catalysed by gamma-glutamyltranspeptidase / glutathione hydrolase: Mpop_1540.
Cys-Gly <=> Glycine + L-Cysteine. Cys-Gly + H2O <=> L-Cysteine + Glycine (R00899, EC 3.4.11.1, 3.4.11.2). Catalysed by leucyl aminopeptidase: Mpop_3158, Mpop_3937; aminopeptidase N: Mpop_0513.
Glutathione <=> (5-L-Glutamyl)-L-amino acid. Glutathione + L-Amino acid <=> Cys-Gly + (5-L-Glutamyl)-L-amino acid (R01262, EC 2.3.2.2). Catalysed by gamma-glutamyltranspeptidase / glutathione hydrolase: Mpop_1540.
Glutathione <=> R-S-Glutathione. RX + Glutathione <=> Halide + R-S-Glutathione (R03522, EC 2.5.1.18). Catalysed by glutathione S-transferase: Mpop_1240, Mpop_2269, Mpop_2343, Mpop_2628, Mpop_3191, Mpop_3814, Mpop_3917, Mpop_4030, Mpop_4505, Mpop_4534, Mpop_5005, Mpop_5409.
R-S-Glutathione <=> R-S-Cysteinylglycine. R-S-Glutathione + H2O <=> R-S-Cysteinylglycine + L-Glutamate (R03916, EC 2.3.2.2). Catalysed by gamma-glutamyltranspeptidase / glutathione hydrolase: Mpop_1540.
R-S-Cysteinylglycine <=> S-Substituted L-cysteine. R-S-Cysteinylglycine + H2O <=> S-Substituted L-cysteine + Glycine (R04951, EC 3.4.11.1, 3.4.11.2). Catalysed by leucyl aminopeptidase: Mpop_3158, Mpop_3937; aminopeptidase N: Mpop_0513.
Glutathione disulfide <=> Glutathione. 2 Glutathione + NADP+ <=> Glutathione disulfide + NADPH + H+ (R00115, EC 1.8.1.7). Catalysed by glutathione reductase (NADPH): Mpop_2257.
Glutathione <=> 5-Oxoproline + Cys-Gly. Glutathione <=> Cys-Gly + 5-Oxoproline (R11861, EC 4.3.2.7). Catalysed by glutathione-specific gamma-glutamylcyclotransferase: Mpop_0993.
Glutathione disulfide <=> Glutathione. Hydrogen peroxide + 2 Glutathione <=> Glutathione disulfide + 2 H2O (R00274, EC 1.11.1.9). Catalysed by glutathione peroxidase: Mpop_0392, Mpop_3253.
Glutathione disulfide <=> Glutathione. 2 Glutathione + ROOH <=> Glutathione disulfide + H2O + ROH (R12578, EC 1.11.1.27). Catalysed by glutaredoxin/glutathione-dependent peroxiredoxin: Mpop_2623.
L-Fuculose 1-phosphate <=> Glycerone phosphate. L-Fuculose 1-phosphate <=> Glycerone phosphate + (S)-Lactaldehyde (R02262, EC 4.1.2.17). Catalysed by L-fuculose-phosphate aldolase: Mpop_5314.
Nitroalkane <=> Nitrite. Ethylnitronate + Oxygen + Reduced FMN <=> Acetaldehyde + Nitrite + FMN + H2O (R00025, EC 1.13.12.16). Catalysed by nitronate monooxygenase: Mpop_5278.
(R)-Malate <=> Pyruvate. (R)-Malate + NAD+ <=> Pyruvate + CO2 + NADH + H+ (R00215, EC 1.1.1.83). Catalysed by tartrate dehydrogenase/decarboxylase / D-malate dehydrogenase: Mpop_4658, Mpop_5230.
4-Hydroxy-2-oxoglutarate <=> Glyoxylate. 4-Hydroxy-2-oxoglutarate <=> Pyruvate + Glyoxylate (R00470, EC 4.1.3.42). Catalysed by 2-dehydro-3-deoxyphosphogluconate aldolase / (4S)-4-hydroxy-2-oxoglutarate aldolase: Mpop_1962.
L-Asparagine <=> L-Aspartate. L-Asparagine + H2O <=> L-Aspartate + Ammonia (R00485, EC 3.5.1.1). Catalysed by L-asparaginase: Mpop_0827, Mpop_4846.
Formamide <=> Ammonia. Formamide + H2O <=> Formate + Ammonia (R00524, EC 3.5.1.49). Catalysed by formamidase: Mpop_3566.
Nitrile <=> Ammonia. Nitrile + 2 H2O <=> Carboxylate + Ammonia (R00540, EC 3.5.5.1). Catalysed by nitrilase: Mpop_0056, Mpop_1560.
L-Asparagine <=> L-Aspartate. ATP + L-Aspartate + L-Glutamine + H2O <=> AMP + Diphosphate + L-Asparagine + L-Glutamate (R00578, EC 6.3.5.4). Catalysed by asparagine synthase (glutamine-hydrolysing): Mpop_5410.
ITP <=> IMP. ITP + H2O <=> IMP + Diphosphate (R00720, EC 3.6.1.66). Catalysed by XTP/dITP diphosphohydrolase: Mpop_0470; nucleoside triphosphate diphosphatase: Mpop_4386.
ITP <=> IDP. ATP + IDP <=> ADP + ITP (R00722, EC 2.7.4.6). Catalysed by nucleoside-diphosphate kinase: Mpop_1974.
Ethanol <=> Acetaldehyde. Ethanol + NAD+ <=> Acetaldehyde + NADH + H+ (R00754, EC 1.1.1.1). Catalysed by alcohol / (R,R)-butanediol / aldehyde dehydrogenase: Mpop_0265.
Sucrose 6'-phosphate <=> UDP-glucose. UDP-glucose + D-Fructose 6-phosphate <=> UDP + Sucrose 6'-phosphate (R00766, EC 2.4.1.14). Catalysed by sucrose-phosphate synthase: Mpop_0284.
O-Acetyl-L-homoserine <=> L-Homocysteine. O-Acetyl-L-homoserine + Hydrogen sulfide <=> L-Homocysteine + Acetate (R01287, EC 2.5.1.49). Catalysed by O-acetylhomoserine (thiol)-lyase: Mpop_2469, Mpop_3345.
Acyl-[acyl-carrier protein] <=> trans-2,3-Dehydroacyl-[acyl-carrier protein]. Acyl-[acyl-carrier protein] + NADP+ <=> trans-2,3-Dehydroacyl-[acyl-carrier protein] + NADPH + H+ (R01404, EC 1.3.1.10). Catalysed by enoyl-[acyl-carrier protein] reductase I: Mpop_0497, Mpop_4810.
5-Methylcytosine <=> Thymine. 5-Methylcytosine + H2O <=> Thymine + Ammonia (R01411, EC 3.5.4.1). Catalysed by cytosine/creatinine deaminase: Mpop_1091.
Cob(I)alamin <=> Cobamide coenzyme. ATP + Cob(I)alamin <=> Triphosphate + Cobamide coenzyme (R01492, EC 2.5.1.17). Catalysed by cob(I)alamin adenosyltransferase: Mpop_1702; cob(I)alamin adenosyltransferase: Mpop_1443.
Deoxycytidine <=> dCMP. dCMP + H2O <=> Deoxycytidine + Orthophosphate (R01664, EC 3.1.3.5, 3.1.3.89). Catalysed by 5'/3'-nucleotidase: Mpop_4752; 5'-nucleotidase: Mpop_4823; 5'-nucleotidase / UDP-sugar diphosphatase: Mpop_1472.
Pyridoxal <=> Pyridoxine. Pyridoxine + NADP+ <=> Pyridoxal + NADPH + H+ (R01708, EC 1.1.1.65). Catalysed by pyridoxine 4-dehydrogenase: Mpop_4700, Mpop_5232.
Pyridoxal <=> Pyridoxamine. Pyridoxamine + H2O + Oxygen <=> Pyridoxal + Ammonia + Hydrogen peroxide (R01710, EC 1.4.3.5). Catalysed by pyridoxamine 5'-phosphate oxidase: Mpop_4775, Mpop_4813.
Pyridoxal <=> Pyridoxine. Pyridoxine + Oxygen <=> Pyridoxal + Hydrogen peroxide (R01711, EC 1.4.3.5). Catalysed by pyridoxamine 5'-phosphate oxidase: Mpop_4775, Mpop_4813.
(R)-S-Lactoylglutathione <=> (R)-Lactate. (R)-S-Lactoylglutathione + H2O <=> Glutathione + (R)-Lactate (R01736, EC 3.1.2.6). Catalysed by hydroxyacylglutathione hydrolase: Mpop_2438, Mpop_2508.
2-Keto-D-gluconic acid <=> D-Gluconic acid. D-Gluconic acid + FAD <=> 2-Keto-D-gluconic acid + FADH2 (R01741, EC 1.1.99.3). Catalysed by gluconate 2-dehydrogenase alpha chain: Mpop_4202; gluconate 2-dehydrogenase gamma chain: Mpop_4203.
O-Acetyl-L-homoserine <=> L-Homoserine. Acetyl-CoA + L-Homoserine <=> CoA + O-Acetyl-L-homoserine (R01776, EC 2.3.1.31). Catalysed by homoserine O-acetyltransferase/O-succinyltransferase: Mpop_1534, Mpop_3567, Mpop_4548.
O-Acetyl-L-homoserine <=> L-Homocysteine. O-Acetyl-L-homoserine + Thiosulfate + Thioredoxin + H+ <=> L-Homocysteine + Sulfite + Thioredoxin disulfide + Acetate (R02026). Catalysed by cystathionine gamma-synthase: Mpop_2976; O-acetylhomoserine (thiol)-lyase: Mpop_2469, Mpop_3345.
Imidazole-4-acetaldehyde <=> Imidazole-4-acetate. Imidazole-4-acetaldehyde + NAD+ + H2O <=> Imidazole-4-acetate + NADH + H+ (R04065, EC 1.2.1.3). Catalysed by aldehyde dehydrogenase (NAD+): Mpop_1251.
N-Methylhistamine <=> Methylimidazole acetaldehyde. N-Methylhistamine + H2O + Oxygen <=> Methylimidazole acetaldehyde + Ammonia + Hydrogen peroxide (R04674, EC 1.4.3.4). Catalysed by monoamine oxidase: Mpop_0312.
Nicotinamide-beta-riboside <=> Nicotinamide. Nicotinamide-beta-riboside + Orthophosphate <=> Nicotinamide + alpha-D-Ribose 1-phosphate (R02294, EC 2.4.2.1). Catalysed by purine-nucleoside phosphorylase: Mpop_3148.
Nicotinamide-beta-riboside <=> Nicotinamide D-ribonucleotide. Nicotinamide D-ribonucleotide + H2O <=> Nicotinamide-beta-riboside + Orthophosphate (R02323, EC 3.1.3.5). Catalysed by 5'/3'-nucleotidase: Mpop_4752; 5'-nucleotidase / UDP-sugar diphosphatase: Mpop_1472.
Nicotinamide D-ribonucleotide <=> NAD+. NAD+ + H2O <=> AMP + Nicotinamide D-ribonucleotide (R00103, EC 3.6.1.22, 3.6.1.9). Catalysed by NAD+ diphosphatase: Mpop_4961; nucleoside triphosphate diphosphatase: Mpop_4386.
Nicotinamide D-ribonucleotide <=> NAD+. ATP + Nicotinamide D-ribonucleotide <=> Diphosphate + NAD+ (R00137, EC 2.7.7.18). Catalysed by nicotinate-nucleotide adenylyltransferase: Mpop_2989.
Nicotinamide D-ribonucleotide <=> Nicotinate D-ribonucleotide. Nicotinamide D-ribonucleotide + H2O <=> Nicotinate D-ribonucleotide + Ammonia (R02322, EC 3.5.1.42). Catalysed by nicotinamide-nucleotide amidase: Mpop_2934.
2,4-Diketo-3-deoxy-L-fuconate <=> (S)-Lactate. 2,4-Diketo-3-deoxy-L-fuconate + H2O <=> (S)-Lactate + Pyruvate (R10691, EC 3.7.1.26). Catalysed by 2,4-didehydro-3-deoxy-L-rhamnonate hydrolase: Mpop_4490.
Deoxycytidine <=> Deoxyuridine. Deoxycytidine + H2O <=> Deoxyuridine + Ammonia (R02485, EC 3.5.4.5). Catalysed by cytidine deaminase: Mpop_3149.
Deoxyuridine <=> dUMP. dUMP + H2O <=> Deoxyuridine + Orthophosphate (R02102, EC 3.1.3.5, 3.1.3.89). Catalysed by 5'/3'-nucleotidase: Mpop_4752; 5'-nucleotidase: Mpop_4823; 5'-nucleotidase / UDP-sugar diphosphatase: Mpop_1472.
Deoxyuridine <=> Uracil. Deoxyuridine + Orthophosphate <=> Uracil + 2-Deoxy-D-ribose 1-phosphate (R02484, EC 2.4.2.4, 2.4.2.1). Catalysed by thymidine phosphorylase: Mpop_3146; purine-nucleoside phosphorylase: Mpop_3148.
(R)-S-Lactoylglutathione <=> Methylglyoxal. (R)-S-Lactoylglutathione <=> Glutathione + Methylglyoxal (R02530, EC 4.4.1.5). Catalysed by lactoylglutathione lyase: Mpop_0511, Mpop_4804.
beta-D-Fructose 6-phosphate <=> alpha-D-Glucose 6-phosphate. alpha-D-Glucose 6-phosphate <=> beta-D-Fructose 6-phosphate (R02740, EC 5.3.1.9). Catalysed by transaldolase / glucose-6-phosphate isomerase: Mpop_5018.
2-Deoxy-D-ribose 1-phosphate <=> 2-Deoxy-D-ribose 5-phosphate (R02749, EC 5.4.2.7). Catalysed by phosphopentomutase: Mpop_1825.
2-Deoxy-D-ribose 5-phosphate <=> D-Glyceraldehyde 3-phosphate. 2-Deoxy-D-ribose 5-phosphate <=> D-Glyceraldehyde 3-phosphate + Acetaldehyde (R01066, EC 4.1.2.4). Catalysed by deoxyribose-phosphate aldolase: Mpop_3147.
3-Oxoacyl-[acyl-carrier protein] <=> (3R)-3-Hydroxyacyl-[acyl-carrier protein]. (3R)-3-Hydroxyacyl-[acyl-carrier protein] + NADP+ <=> 3-Oxoacyl-[acyl-carrier protein] + NADPH + H+ (R02767, EC 1.1.1.100). Catalysed by 3-oxoacyl-[acyl-carrier protein] reductase: Mpop_0368, Mpop_0528, Mpop_1252, Mpop_3612, Mpop_4211, Mpop_5057.
(3R)-3-Hydroxyacyl-[acyl-carrier protein] <=> trans-2,3-Dehydroacyl-[acyl-carrier protein]. (3R)-3-Hydroxyacyl-[acyl-carrier protein] <=> trans-2,3-Dehydroacyl-[acyl-carrier protein] + H2O (R10208, EC 4.2.1.59). Catalysed by 3-hydroxyacyl-[acyl-carrier protein] dehydratase / trans-2-decenoyl-[acyl-carrier protein] isomerase: Mpop_0494; 3-hydroxyacyl-[acyl-carrier-protein] dehydratase: Mpop_5060, Mpop_5217.
UDP-N-acetylmuramoyl-L-alanine <=> UDP-N-acetylmuramoyl-L-alanyl-D-glutamate. ATP + UDP-N-acetylmuramoyl-L-alanine + D-Glutamate <=> ADP + Orthophosphate + UDP-N-acetylmuramoyl-L-alanyl-D-glutamate (R02783, EC 6.3.2.9). Catalysed by UDP-N-acetylmuramoylalanine--D-glutamate ligase: Mpop_5174.
UDP-N-acetylmuramoyl-L-alanyl-gamma-D-glutamyl-L-lysine <=> UDPMurNAc(oyl-L-Ala-D-gamma-Glu-L-Lys-D-Ala-D-Ala). ATP + UDP-N-acetylmuramoyl-L-alanyl-gamma-D-glutamyl-L-lysine + D-Alanyl-D-alanine <=> ADP + Orthophosphate + UDPMurNAc(oyl-L-Ala-D-gamma-Glu-L-Lys-D-Ala-D-Ala) (R04573, EC 6.3.2.10). Catalysed by UDP-N-acetylmuramoyl-tripeptide--D-alanyl-D-alanine ligase: Mpop_5176.
UDPMurNAc(oyl-L-Ala-D-gamma-Glu-L-Lys-D-Ala-D-Ala) <=> MurAc(oyl-L-Ala-D-gamma-Glu-L-Lys-D-Ala-D-Ala)-diphospho-undecaprenol. UDPMurNAc(oyl-L-Ala-D-gamma-Glu-L-Lys-D-Ala-D-Ala) + di-trans,poly-cis-Undecaprenyl phosphate <=> UMP + MurAc(oyl-L-Ala-D-gamma-Glu-L-Lys-D-Ala-D-Ala)-diphospho-undecaprenol (R05629, EC 2.7.8.13). Catalysed by phospho-N-acetylmuramoyl-pentapeptide-transferase: Mpop_5175.
MurAc(oyl-L-Ala-D-gamma-Glu-L-Lys-D-Ala-D-Ala)-diphospho-undecaprenol <=> Undecaprenyl-diphospho-N-acetylmuramoyl-(N-acetylglucosamine)-L-alanyl-gamma-D-glutamyl-L-lysyl-D-alanyl-D-alanine. MurAc(oyl-L-Ala-D-gamma-Glu-L-Lys-D-Ala-D-Ala)-diphospho-undecaprenol + UDP-N-acetyl-alpha-D-glucosamine <=> Undecaprenyl-diphospho-N-acetylmuramoyl-(N-acetylglucosamine)-L-alanyl-gamma-D-glutamyl-L-lysyl-D-alanyl-D-alanine + UDP (R05662, EC 2.4.1.227). Catalysed by UDP-N-acetylglucosamine--N-acetylmuramyl-(pentapeptide) pyrophosphoryl-undecaprenol N-acetylglucosamine transferase: Mpop_0286, Mpop_1172, Mpop_3124.
XTP <=> Xanthosine 5'-phosphate. XTP + H2O <=> Xanthosine 5'-phosphate + Diphosphate (R02720, EC 3.6.1.66). Catalysed by XTP/dITP diphosphohydrolase: Mpop_0470.
5-Hydroxyindoleacetaldehyde <=> Serotonin. Serotonin + H2O + Oxygen <=> 5-Hydroxyindoleacetaldehyde + Ammonia + Hydrogen peroxide (R02908, EC 1.4.3.4). Catalysed by monoamine oxidase: Mpop_0312.
Pantetheine <=> Pantetheine 4'-phosphate. ATP + Pantetheine <=> ADP + Pantetheine 4'-phosphate (R02971, EC 2.7.1.33). Catalysed by type I pantothenate kinase: Mpop_2485.
UDP-N-acetylmuramoyl-L-alanine <=> UDP-N-acetylmuramate. ATP + UDP-N-acetylmuramate + L-Alanine <=> ADP + Orthophosphate + UDP-N-acetylmuramoyl-L-alanine (R03193, EC 6.3.2.8). Catalysed by UDP-N-acetylmuramate--alanine ligase: Mpop_3125.
O-Acetyl-L-homoserine <=> L-Cystathionine. O-Acetyl-L-homoserine + L-Cysteine <=> L-Cystathionine + Acetate (R03217, EC 2.5.1.48). Catalysed by cystathionine gamma-synthase: Mpop_2976.
4-Trimethylammoniobutanal <=> 4-Trimethylammoniobutanoate. 4-Trimethylammoniobutanal + NAD+ + H2O <=> 4-Trimethylammoniobutanoate + NADH + H+ (R03283, EC 1.2.1.3). Catalysed by aldehyde dehydrogenase (NAD+): Mpop_1251.
2-Carboxy-2,5-dihydro-5-oxofuran-2-acetate <=> 2-Oxo-2,3-dihydrofuran-5-acetate. 2-Carboxy-2,5-dihydro-5-oxofuran-2-acetate <=> 2-Oxo-2,3-dihydrofuran-5-acetate + CO2 (R03470, EC 4.1.1.44). Catalysed by 4-carboxymuconolactone decarboxylase: Mpop_3819.
2',3'-Cyclic AMP <=> 3'-AMP. 2',3'-Cyclic AMP + H2O <=> 3'-AMP (R03537, EC 3.1.4.16). Catalysed by 2',3'-cyclic-nucleotide 2'-phosphodiesterase: Mpop_2318.
3'-AMP <=> Adenosine. 3'-AMP + H2O <=> Adenosine + Orthophosphate (R01562, EC 3.1.3.6). Catalysed by 5'/3'-nucleotidase: Mpop_4752.
2',3'-Cyclic UMP <=> 3'-UMP. 2',3'-Cyclic UMP + H2O <=> 3'-UMP (R03538, EC 3.1.4.16). Catalysed by 2',3'-cyclic-nucleotide 2'-phosphodiesterase: Mpop_2318.
3'-UMP <=> Uridine. 3'-UMP + H2O <=> Uridine + Orthophosphate (R01877, EC 3.1.3.6). Catalysed by 5'/3'-nucleotidase: Mpop_4752.
Cyanate <=> Carbamate. Cyanate + H+ + HCO3- <=> CO2 + Carbamate (R03546, EC 4.2.1.104). Catalysed by cyanate lyase: Mpop_2892.
Carbamate <=> Carbamoyl phosphate. ATP + Carbamate <=> ADP + Carbamoyl phosphate (R01395, EC 6.3.5.5). Catalysed by carbamoyl-phosphate synthase large subunit: Mpop_1022; carbamoyl-phosphate synthase small subunit: Mpop_0591.
L-Selenocysteine <=> L-Alanine + Hydrogen selenide. L-Selenocysteine + Reduced acceptor <=> Hydrogen selenide + L-Alanine + Acceptor (R03599, EC 4.4.1.16). Catalysed by cysteine desulfurase / selenocysteine lyase: Mpop_1549, Mpop_4460.
Aminoacetone <=> Methylglyoxal. Aminoacetone + H2O + Oxygen <=> Methylglyoxal + Ammonia + Hydrogen peroxide (R02529, EC 1.4.3.4). Catalysed by monoamine oxidase: Mpop_0312.
Phylloquinone <=> Phylloquinol. Phylloquinone + NADH + H+ <=> Phylloquinol + NAD+ (R03816, EC 1.6.5.2). Catalysed by NAD(P)H dehydrogenase (quinone): Mpop_4797.
Glutaminyl-tRNA <=> L-Glutamyl-tRNA(Gln). Glutaminyl-tRNA + L-Glutamate + Orthophosphate + ADP <=> L-Glutamyl-tRNA(Gln) + L-Glutamine + ATP + H2O (R03905, EC 6.3.5.7). Catalysed by aspartyl-tRNA(Asn)/glutamyl-tRNA(Gln) amidotransferase subunit A: Mpop_3523, Mpop_3772; aspartyl-tRNA(Asn)/glutamyl-tRNA(Gln) amidotransferase subunit B: Mpop_3262; aspartyl-tRNA(Asn)/glutamyl-tRNA(Gln) amidotransferase subunit C: Mpop_3522.
2',3'-Cyclic CMP <=> 3'-CMP. 2',3'-Cyclic CMP + H2O <=> 3'-CMP (R03929, EC 3.1.4.16). Catalysed by 2',3'-cyclic-nucleotide 2'-phosphodiesterase: Mpop_2318.
3'-CMP <=> Cytidine. 3'-CMP + H2O <=> Cytidine + Orthophosphate (R02370, EC 3.1.3.6). Catalysed by 5'/3'-nucleotidase: Mpop_4752.
3-Hydroxyisovaleryl-CoA <=> 3-Methylcrotonyl-CoA. 3-Hydroxyisovaleryl-CoA <=> 3-Methylcrotonyl-CoA + H2O (R04137, EC 4.2.1.17). Catalysed by enoyl-CoA hydratase: Mpop_1276; 3-hydroxyacyl-CoA dehydrogenase / enoyl-CoA hydratase / 3-hydroxybutyryl-CoA epimerase: Mpop_3437.
(2S,3S)-3-Hydroxy-2-methylbutanoyl-CoA <=> 2-Methylacetoacetyl-CoA. (2S,3S)-3-Hydroxy-2-methylbutanoyl-CoA + NAD+ <=> 2-Methylacetoacetyl-CoA + NADH + H+ (R04203, EC 1.1.1.35). Catalysed by 3-hydroxyacyl-CoA dehydrogenase / enoyl-CoA hydratase / 3-hydroxybutyryl-CoA epimerase: Mpop_3437.
(2S,3S)-3-Hydroxy-2-methylbutanoyl-CoA <=> 2-Methylbut-2-enoyl-CoA. (2S,3S)-3-Hydroxy-2-methylbutanoyl-CoA <=> 2-Methylbut-2-enoyl-CoA + H2O (R04204, EC 4.2.1.17). Catalysed by enoyl-CoA hydratase: Mpop_1276; 3-hydroxyacyl-CoA dehydrogenase / enoyl-CoA hydratase / 3-hydroxybutyryl-CoA epimerase: Mpop_3437.
Phenylpropanoate <=> cis-3-(Carboxy-ethyl)-3,5-cyclo-hexadiene-1,2-diol. Phenylpropanoate + Oxygen + NADH + H+ <=> cis-3-(Carboxy-ethyl)-3,5-cyclo-hexadiene-1,2-diol + NAD+ (R06782, EC 1.14.12.19). Catalysed by 3-phenylpropionate/trans-cinnamate dioxygenase ferredoxin reductase component: Mpop_0917.
5-Hydroxyindoleacetaldehyde <=> 5-Hydroxyindoleacetate. 5-Hydroxyindoleacetaldehyde + NAD+ + H2O <=> 5-Hydroxyindoleacetate + H+ + NADH (R04903, EC 1.2.1.3). Catalysed by aldehyde dehydrogenase (NAD+): Mpop_1251.
5-Hydroxykynurenamine <=> 4,6-Dihydroxyquinoline. 5-Hydroxykynurenamine + H2O + Oxygen <=> 4,6-Dihydroxyquinoline + Ammonia + Hydrogen peroxide + H2O (R04908, EC 1.4.3.4). Catalysed by monoamine oxidase: Mpop_0312.
L-Selenocysteine <=> L-Selenocystathionine. O-Phosphorylhomoserine + L-Selenocysteine <=> L-Selenocystathionine + Orthophosphate (R04944, EC 2.5.1.48). Catalysed by cystathionine gamma-synthase: Mpop_2976.
L-Selenocystathionine <=> Selenohomocysteine. L-Selenocystathionine + H2O <=> Selenohomocysteine + Ammonia + Pyruvate (R04941, EC 4.4.1.13). Catalysed by cysteine-S-conjugate beta-lyase: Mpop_4772.
Selenohomocysteine <=> L-Selenomethionine. Selenohomocysteine + 5-Methyltetrahydropteroyltri-L-glutamate <=> L-Selenomethionine + Tetrahydropteroyltri-L-glutamate (R09365, EC 2.1.1.13). Catalysed by 5-methyltetrahydrofolate--homocysteine methyltransferase: Mpop_1638.
L-Selenomethionine <=> Selenomethionyl-tRNA(Met). ATP + L-Selenomethionine + tRNA(Met) <=> AMP + Diphosphate + Selenomethionyl-tRNA(Met) (R04773, EC 6.1.1.10). Catalysed by methionyl-tRNA synthetase: Mpop_4703.
L-Selenocysteine <=> L-Selenocystathionine. O-Succinyl-L-homoserine + L-Selenocysteine <=> L-Selenocystathionine + Succinate (R04946, EC 2.5.1.48). Catalysed by cystathionine gamma-synthase: Mpop_2976.
2',3'-Cyclic GMP <=> Guanosine 3'-phosphate. 2',3'-Cyclic GMP + H2O <=> Guanosine 3'-phosphate (R05135, EC 3.1.4.16). Catalysed by 2',3'-cyclic-nucleotide 2'-phosphodiesterase: Mpop_2318.
Guanosine 3'-phosphate <=> Guanosine. Guanosine 3'-phosphate + H2O <=> Guanosine + Orthophosphate (R02148, EC 3.1.3.6). Catalysed by 5'/3'-nucleotidase: Mpop_4752.
Ethanol <=> Acetaldehyde. Ethanol + 2 Ferricytochrome c <=> 2 Ferrocytochrome c + Acetaldehyde + 2 H+ (R05198, EC 1.1.2.8). Catalysed by alcohol dehydrogenase (cytochrome c): Mpop_4873.
trans-3-Chloroacrylic acid <=> trans-3-Chloroallyl aldehyde. trans-3-Chloroallyl aldehyde + H2O <=> trans-3-Chloroacrylic acid + 2 H+ (R05237, EC 1.2.1.3). Catalysed by aldehyde dehydrogenase (NAD+): Mpop_1251.
cis-3-Chloroacrylic acid <=> cis-3-Chloroallyl aldehyde. cis-3-Chloroallyl aldehyde + H2O <=> cis-3-Chloroacrylic acid + 2 H+ (R05238, EC 1.2.1.3). Catalysed by aldehyde dehydrogenase (NAD+): Mpop_1251.
Chloroacetic acid <=> Chloroacetaldehyde. Chloroacetaldehyde + NAD+ + H2O <=> Chloroacetic acid + NADH + H+ (R05286, EC 1.2.1.3). Catalysed by aldehyde dehydrogenase (NAD+): Mpop_1251.
Chloroacetaldehyde <=> 2-Chloroethanol. 2-Chloroethanol + 2 Ferricytochrome c <=> Chloroacetaldehyde + 2 Ferrocytochrome c + 2 H+ (R05285, EC 1.1.2.8). Catalysed by alcohol dehydrogenase (cytochrome c): Mpop_4873.
Chloroacetaldehyde <=> 2-Chloroethanol. 2-Chloroethanol + 2 Ferricytochrome cL <=> Chloroacetaldehyde + 2 Ferrocytochrome cL + 2 H+ (R09128, EC 1.1.2.7). Catalysed by methanol dehydrogenase (cytochrome c) subunit 1: Mpop_4632; methanol dehydrogenase (cytochrome c) subunit 2: Mpop_4629.
Chloroacetic acid <=> Glycolate. Chloroacetic acid + H2O <=> Glycolate + Hydrochloric acid (R05287, EC 3.8.1.2, 3.8.1.3). Catalysed by 2-haloacid dehalogenase: Mpop_3496; haloacetate dehalogenase: Mpop_4324.
cis-2-Chloro-4-carboxymethylenebut-2-en-1,4-olide <=> 2-Chloromaleylacetate. cis-2-Chloro-4-carboxymethylenebut-2-en-1,4-olide + H2O <=> 2-Chloromaleylacetate (R05511, EC 3.1.1.45). Catalysed by carboxymethylenebutenolidase: Mpop_1756.
4-Chlorocatechol <=> 5-Chloro-2-hydroxymuconic semialdehyde. 4-Chlorocatechol + Oxygen <=> 5-Chloro-2-hydroxymuconic semialdehyde (R05406, EC 1.13.11.2). Catalysed by catechol 2,3-dioxygenase: Mpop_4542.
1-Carboxybiuret <=> Urea-1,3-dicarboxylate. 1-Carboxybiuret + H2O <=> Urea-1,3-dicarboxylate + Ammonia (R12333, EC 3.5.1.131). Catalysed by 1-carboxybiuret hydrolase: Mpop_1125.
Biuret <=> Urea-1-carboxylate. Biuret + H2O <=> Urea-1-carboxylate + Ammonia (R05563, EC 3.5.1.84). Catalysed by biuret amidohydrolase: Mpop_1111.
Cobalt-precorrin 3 <=> Cobalt-precorrin 4. Cobalt-precorrin 3 + S-Adenosyl-L-methionine <=> Cobalt-precorrin 4 + S-Adenosyl-L-homocysteine (R05809, EC 2.1.1.131). Catalysed by precorrin-3B C17-methyltransferase / cobalt-factor III methyltransferase: Mpop_1432.
L-Allothreonine <=> Glycine. L-Allothreonine <=> Glycine + Acetaldehyde (R06171, EC 4.1.2.48). Catalysed by threonine aldolase: Mpop_3318, Mpop_5192.
(R,R)-Tartaric acid <=> 2-Hydroxy-3-oxosuccinate. (R,R)-Tartaric acid + NAD+ <=> 2-Hydroxy-3-oxosuccinate + NADH + H+ (R06180, EC 1.1.1.93). Catalysed by tartrate dehydrogenase/decarboxylase / D-malate dehydrogenase: Mpop_4658, Mpop_5230.
4-Fluoromuconolactone <=> 2-Maleylacetate. 4-Fluoromuconolactone + H2O <=> 2-Maleylacetate + Hydrofluoric acid (R08121, EC 3.1.1.45). Catalysed by carboxymethylenebutenolidase: Mpop_1756.
Chlorophyll b <=> Chlorophyllide b. Chlorophyllide b + Phytyl diphosphate <=> Chlorophyll b + Diphosphate (R09067, EC 2.5.1.62). Catalysed by chlorophyll/bacteriochlorophyll a synthase: Mpop_5365.
Ethanol <=> Acetaldehyde. Ethanol + 2 Ferricytochrome cL <=> Acetaldehyde + 2 Ferrocytochrome cL + 2 H+ (R09127, EC 1.1.2.7). Catalysed by methanol dehydrogenase (cytochrome c) subunit 1: Mpop_4632; methanol dehydrogenase (cytochrome c) subunit 2: Mpop_4629.
Linamarin <=> Acetone cyanohydrin. Linamarin + H2O <=> Acetone cyanohydrin + beta-D-Glucose (R10040, EC 3.2.1.21). Catalysed by beta-glucosidase: Mpop_2442.
(S)-2-Aminobutanoate <=> 2-Oxobutanoate. (S)-2-Aminobutanoate + 2-Oxoglutarate <=> 2-Oxobutanoate + L-Glutamate (R10991, EC 2.6.1.42). Catalysed by branched-chain amino acid aminotransferase: Mpop_2615, Mpop_4377.
(S)-2-Aminobutanoate <=> gamma-L-Glutamyl-L-2-aminobutyrate. ATP + L-Glutamate + (S)-2-Aminobutanoate <=> ADP + Orthophosphate + gamma-L-Glutamyl-L-2-aminobutyrate (R10993, EC 6.3.2.2). Catalysed by glutamate---cysteine ligase: Mpop_0828.
gamma-L-Glutamyl-L-2-aminobutyrate <=> Ophthalmate. ATP + gamma-L-Glutamyl-L-2-aminobutyrate + Glycine <=> ADP + Orthophosphate + Ophthalmate (R10994, EC 6.3.2.3). Catalysed by glutathione synthase: Mpop_0876.
Oxamate <=> Oxalate. Oxamate + H2O <=> Oxalate + Ammonia (R11617, EC 3.5.1.126). Catalysed by oxamate amidohydrolase: Mpop_0962, Mpop_1970.
H. pylori KDO2-lipid IVA <=> Stearoyl-KDO2-lipid IVA. Octadecanoyl-[acyl-carrier protein] + H. pylori KDO2-lipid IVA <=> Stearoyl-KDO2-lipid IVA + Acyl-carrier protein (R12193, EC 2.3.1.-). Catalysed by Kdo2-lipid IVA lauroyltransferase/acyltransferase: Mpop_3669.
Acyl-[acyl-carrier protein] <=> Acyl phosphate. Acyl-[acyl-carrier protein] + Orthophosphate <=> Acyl phosphate + Acyl-carrier protein (R12240, EC 2.3.1.274). Catalysed by phosphate acyltransferase: Mpop_2014.
Daidzin <=> Daidzein. Daidzin + H2O <=> Daidzein + beta-D-Glucose (R13051, EC 3.2.1.21). Catalysed by beta-glucosidase: Mpop_2442.
Triuret <=> 1-Carboxybiuret. Triuret + H2O <=> 1-Carboxybiuret + Ammonia (R13636, EC 3.5.2.-). Catalysed by triuret hydrolase: Mpop_1123.
D-Cysteate <=> Pyruvate. D-Cysteate + H2O <=> Pyruvate + HSO3- + Ammonia (R13759). Catalysed by L-cysteate sulfo-lyase: Mpop_2314.
Acyl-[acyl-carrier protein] + Malonyl-[acyl-carrier protein] <=> 3-Oxoacyl-[acyl-carrier protein] + CO2 + Acyl-carrier protein (R02768, EC 2.3.1.179, 2.3.1.41). Catalysed by 3-oxoacyl-[acyl-carrier-protein] synthase I: Mpop_0495; 3-oxoacyl-[acyl-carrier-protein] synthase II: Mpop_0530, Mpop_5058, Mpop_5059.

Other genes on the map
Mpop_2470: ubiquinol-cytochrome c reductase, iron-sulfur subunit [K00411; EC 7.1.1.8]
Mpop_2471: Cytochrome b/b6 domain [K00412]
Mpop_2472: cytochrome c1 [K00413]
Mpop_1307: cyd operon protein YbgT [K00424; EC 7.1.1.7]
Mpop_3370: ATP synthase F0, A subunit [K02108]
Mpop_3367: H+transporting two-sector ATPase B/B' subunit [K02109]
Mpop_3368: H+transporting two-sector ATPase B/B' subunit [K02109]
Mpop_3369: ATP synthase F0, C subunit [K02110]
Mpop_1467: ATP synthase F1, alpha subunit [K02111; EC 7.1.2.2, 7.2.2.1]
Mpop_1465: ATP synthase F1, beta subunit [K02112; EC 7.1.2.2, 7.2.2.1]
Mpop_1468: ATP synthase F1, delta subunit [K02113]
Mpop_1463: ATP synthase F1, epsilon subunit [K02114]
Mpop_1466: ATP synthase F1, gamma subunit [K02115]
Mpop_3455: cytochrome c oxidase assembly protein CtaG/Cox11 [K02258]
Mpop_0025: cytochrome c oxidase, subunit I [K02274; EC 7.1.1.9]
Mpop_3458: cytochrome c oxidase, subunit I [K02274; EC 7.1.1.9]
Mpop_0024: cytochrome c oxidase, subunit II [K02275; EC 7.1.1.9]
Mpop_3459: cytochrome c oxidase, subunit II [K02275; EC 7.1.1.9]
Mpop_0026: cytochrome c oxidase subunit III [K02276; EC 7.1.1.9]
Mpop_3454: cytochrome c oxidase subunit III [K02276; EC 7.1.1.9]
Mpop_0027: caa(3)-type oxidase, subunit IV [K02277; EC 7.1.1.9]
Mpop_4852: cytochrome o ubiquinol oxidase, subunit III [K02299]
Mpop_4851: cytochrome o ubiquinol oxidase subunit IV [K02300]
Mpop_5178: Peptidoglycan glycosyltransferase [K03587; EC 3.4.16.4]
Mpop_2458: monofunctional biosynthetic peptidoglycan transglycosylase [K03814; EC 2.4.99.28]
Mpop_2763: FAD-dependent pyridine nucleotide-disulphide oxidoreductase [K03885; EC 1.6.5.9]
Mpop_0677: penicillin-binding protein, 1A family [K05366; EC 2.4.99.28, 3.4.16.4]
Mpop_0864: penicillin-binding protein, 1A family [K05366; EC 2.4.99.28, 3.4.16.4]
Mpop_1192: glycosyl transferase family 51 [K05366; EC 2.4.99.28, 3.4.16.4]
Mpop_3949: penicillin-binding protein, 1A family [K05366; EC 2.4.99.28, 3.4.16.4]
Mpop_5318: penicillin-binding protein, 1A family [K05366; EC 2.4.99.28, 3.4.16.4]
Mpop_1391: penicillin-binding protein 1C [K05367; EC 2.4.99.28]
Mpop_3041: Serine-type D-Ala-D-Ala carboxypeptidase [K07258; EC 3.4.16.4]
Mpop_5343: Serine-type D-Ala-D-Ala carboxypeptidase [K07258; EC 3.4.16.4]
Mpop_0420: cytochrome c class I [K08738]
Mpop_0860: cytochrome c class I [K08738]
Mpop_2962: cytochrome c class I [K08738]
Mpop_3632: phytoene desaturase [K10210; EC 1.14.99.44]
Mpop_4631: extracellular solute-binding protein family 3 [K16254]
Mpop_4630: cytochrome c class I [K16255]
Mpop_4626: MxaA protein, putative [K16256]
Mpop_4625: von Willebrand factor type A [K16257]
Mpop_4624: conserved hypothetical protein [K16258]
Mpop_4623: von Willebrand factor type A [K16259]
Mpop_4622: MxaD protein, putative [K16260]
Mpop_4016: IucA/IucC family protein [K24108; EC 6.3.2.-]
Mpop_4017: IucA/IucC family protein [K24109; EC 6.3.2.-]
Mpop_0687: Ceramide glucosyltransferase [K29114; EC 2.4.1.-]

Modules complete in this genome
Valine/isoleucine biosynthesis, pyruvate => valine / 2-oxobutanoate => isoleucine (M00019)
Serine biosynthesis, glycerate-3P => serine (M00020)
Cysteine biosynthesis, serine => cysteine (M00021)
Shikimate pathway, phosphoenolpyruvate + erythrose-4P => chorismate (M00022)
Tryptophan biosynthesis, chorismate => tryptophan (M00023)
Histidine biosynthesis, PRPP => histidine (M00026)
Ornithine biosynthesis, glutamate => ornithine (M00028)
Formaldehyde assimilation, serine pathway (M00346)
De novo purine biosynthesis, PRPP + glutamine => IMP (M00048)
Adenine ribonucleotide biosynthesis, IMP => ADP,ATP (M00049)
Guanine ribonucleotide biosynthesis, IMP => GDP,GTP (M00050)
Pyrimidine ribonucleotide biosynthesis, UMP => UDP/UTP,CDP/CTP (M00052)
Polyamine biosynthesis, arginine => ornithine => putrescine (M00134)
beta-Oxidation, acyl-CoA synthesis (M00086)
GABA biosynthesis, eukaryotes, putrescine => GABA (M00135)
C1-unit interconversion, prokaryotes (M00140)
Cytochrome bd ubiquinol oxidase (M00153)
NADH:quinone oxidoreductase, prokaryotes (M00144)
Succinate dehydrogenase, prokaryotes (M00149)
Citrate cycle, first carbon oxidation, oxaloacetate => 2-oxoglutarate (M00010)
Citrate cycle, second carbon oxidation, 2-oxoglutarate => oxaloacetate (M00011)
Glycolysis, core module involving three-carbon compounds (M00002)
Gluconeogenesis, oxaloacetate => fructose-6P (M00003)
Pentose phosphate pathway (Pentose phosphate cycle) (M00004)
PRPP biosynthesis, ribose-5P => PRPP (M00005)
Pentose phosphate pathway, oxidative phase, glucose-6P => ribulose-5P (M00006)
NAD biosynthesis, aspartate => quinolinate => NAD (M00115)
Glutathione biosynthesis, glutamate => glutathione (M00118)
Pentose phosphate pathway, non-oxidative phase, fructose-6P => ribose-5P (M00007)
Entner-Doudoroff pathway, glucose-6P => glyceraldehyde-3P + pyruvate (M00008)
Citrate cycle (TCA cycle, Krebs cycle) (M00009)
Proline biosynthesis, glutamate => proline (M00015)
Lysine biosynthesis, succinyl-DAP pathway, aspartate => lysine (M00016)
Methionine biosynthesis, aspartate => homoserine => methionine (M00017)
Threonine biosynthesis, aspartate => homoserine => threonine (M00018)
Coenzyme A biosynthesis, pantothenate => CoA (M00120)
Biotin biosynthesis, pimeloyl-ACP/CoA => biotin (M00123)
Lycopene biosynthesis, geranylgeranyl-PP => lycopene (M00097)
Propanoyl-CoA metabolism, propanoyl-CoA => succinyl-CoA (M00741)
Cytochrome bc1 complex respiratory unit (M00151)
Cytochrome c oxidase, prokaryotes (M00155)
UDP-Glc biosynthesis, Glc => UDP-Glc (M00549)
Glycine cleavage system (M00621)
Cytochrome o ubiquinol oxidase (M00417)
Assimilatory nitrate reduction, nitrate => ammonia (M00531)
Sulfur oxidation, SOX system, thiosulfate => sulfate (M00595)
Isoleucine biosynthesis, threonine => 2-oxobutanoate => isoleucine (M00570)
F-type ATPase, prokaryotes and chloroplasts (M00157)
Leucine biosynthesis, 2-oxoisovalerate => 2-oxoisocaproate (M00432)
Fatty acid biosynthesis, initiation (M00082)
Fatty acid biosynthesis, elongation (M00083)
CAM (Crassulacean acid metabolism), dark (M00168)
Pyruvate oxidation, pyruvate => acetyl-CoA (M00307)
Phosphatidylcholine (PC) biosynthesis, PE => PC (M00091)
Phosphatidylethanolamine (PE) biosynthesis, PA => PS => PE (M00093)
CAM (Crassulacean acid metabolism), light (M00169)
Arginine biosynthesis, ornithine => arginine (M00844)
dTDP-L-Rha biosynthesis, Glc-1P => dTDP-L-Rha (M00793)
Lipoic acid biosynthesis, plants and bacteria, octanoyl-ACP => dihydrolipoyl-E2/H (M00881)
Molybdenum cofactor biosynthesis, GTP => molybdenum cofactor (M00880)
Betaine degradation, bacteria, betaine => pyruvate (M00975)
Proline degradation, proline => glutamate (M00970)
Guanine ribonucleotide degradation, GMP => Urate (M00959)
UDP-GlcNAc biosynthesis, prokaryotes, Fru-6P => UDP-GlcNAc (M00909)
Adenine ribonucleotide degradation, AMP => Urate (M00958)
UDP-MurNAc biosynthesis, Fru-6P => UDP-MurNAc (M00995)
PreQ1 biosynthesis, GTP => 7-Aminomethyl-7-deazaguanine (M00988)
Spirilloxanthin biosynthesis, bacteria, lycopene => spirilloxanthin (M01039)
UDP-GlcA/GalA biosynthesis, UDP-Glc => UDP-GlcA => UDP-GalA (M00999)
GDP-Man biosynthesis, Fru-6P => GDP-Man (M01000)

Related pathways
Glycolysis / Gluconeogenesis; Citrate cycle (TCA cycle); Pentose phosphate pathway; Pentose and glucuronate interconversions; Fructose and mannose metabolism; Galactose metabolism; Ascorbate and aldarate metabolism; Fatty acid biosynthesis; Fatty acid degradation; Ubiquinone and other terpenoid-quinone biosynthesis; Oxidative phosphorylation; Arginine biosynthesis; Purine metabolism; Pyrimidine metabolism; Alanine, aspartate and glutamate metabolism; Glycine, serine and threonine metabolism; Monobactam biosynthesis; Cysteine and methionine metabolism; Valine, leucine and isoleucine degradation; Valine, leucine and isoleucine biosynthesis; Lysine biosynthesis; Lysine degradation; Arginine and proline metabolism; Carbapenem biosynthesis; Histidine metabolism; Tyrosine metabolism; Phenylalanine metabolism; Chlorocyclohexane and chlorobenzene degradation; Benzoate degradation; Fluorobenzoate degradation; Tryptophan metabolism; Phenylalanine, tyrosine and tryptophan biosynthesis; Novobiocin biosynthesis; Phenazine biosynthesis; beta-Alanine metabolism; Taurine and hypotaurine metabolism; Selenocompound metabolism; Cyanoamino acid metabolism; D-Amino acid metabolism; Glutathione metabolism; Starch and sucrose metabolism; Amino sugar and nucleotide sugar metabolism; Streptomycin biosynthesis; Polyketide sugar unit biosynthesis; Acarbose and validamycin biosynthesis; Lipopolysaccharide biosynthesis; O-Antigen nucleotide sugar biosynthesis; Exopolysaccharide biosynthesis; Peptidoglycan biosynthesis; Teichoic acid biosynthesis; Glycerolipid metabolism; Inositol phosphate metabolism; Glycerophospholipid metabolism; Pyruvate metabolism; Xylene degradation; Toluene degradation; Chloroalkane and chloroalkene degradation; Aminobenzoate degradation; Glyoxylate and dicarboxylate metabolism; Nitrotoluene degradation; Propanoate metabolism; Styrene degradation; Butanoate metabolism; C5-Branched dibasic acid metabolism; One carbon pool by folate; Methane metabolism; Carbon fixation by Calvin cycle; Other carbon fixation pathways; Thiamine metabolism; Riboflavin metabolism; Vitamin B6 metabolism; Nicotinate and nicotinamide metabolism; Pantothenate and CoA biosynthesis; Biotin metabolism; Lipoic acid metabolism; Folate biosynthesis; Atrazine degradation; Porphyrin metabolism; Terpenoid backbone biosynthesis; Limonene degradation; Carotenoid biosynthesis; Pinene, camphor and geraniol degradation; Sesquiterpenoid and triterpenoid biosynthesis; Nitrogen metabolism; Sulfur metabolism; Caprolactam degradation; Degradation of flavonoids; Biosynthesis of various plant secondary metabolites; Biosynthesis of unsaturated fatty acids; Biosynthesis of siderophore group nonribosomal peptides
